One subsystem of SRR22360825_bin.2 (ParkinsonLab/Chicken_microbiome), a genome-scale metabolic model of an organism or community that the file does not name: 5 reactions and 1 gene.

reaction | equation | compartment | EC | gene rule | PMID
alpha-D-Glucose 1-phosphate 1,6-phosphomutase | Glucose-1-phosphate <-> D-glucose-6-phosphate | cytosol | 5.4.2.2, 2.7.5.1 | - | -
D-Ribose 1,5-phosphomutase | Ribose 1-phosphate <-> ribose-5-phosphate | cytosol | 5.4.2.7, 2.7.5.6 | k141_141960_2593_1421 | -
alpha-D-Hexose 1-phosphate 1,6-phosphomutase | alpha-D-Hexose 1-phosphate <-> alpha-D-Hexose 6-phosphate | cytosol | 5.4.2.2, 2.7.5.1 | - | -
alpha-D-glucose 1,6-phosphomutase | Glucose-1-phosphate <-> beta-D-Glucose 6-phosphate | cytosol | 5.4.2.2, 2.7.5.1 | - | -
D-Ribose 1,5-phosphomutase | Ribose 1-phosphate <-> alpha-D-Ribose 5-phosphate | cytosol | 5.4.2.7, 2.7.5.6 | k141_141960_2593_1421 | -

Subsystem: glycogen biosynthesis III (from alpha-maltose 1-phosphate)